Sulfur metabolism - Streptococcus agalactiae NGBS061
KEGG pathway sage00920
Organism: Streptococcus agalactiae NGBS061 (Prokaryotes > Bacteria > Bacilli > Streptococcus)
Projected from a reference pathway through KEGG orthologs, so not all of it need apply to this organism.
Class: Metabolism > Energy metabolism

Sulfur is an essential element for life and the metabolism of organic sulfur compounds plays an important role in the global sulfur cycle. Sulfur occurs in various oxidation states ranging from +6 in sulfate to -2 in sulfide (H2S). Sulfate reduction can occur in both an energy consuming assimilatory pathway and an energy producing dissimilatory pathway. The assimilatory pathway, which is found in a wide range of organisms, produces reduced sulfur compounds for the biosynthesis of S-containing amino acids and does not lead to direct excretion of sulfide. In the dissimilatory pathway, which is restricted to obligatory anaerobic bacterial and archaeal lineages, sulfate (or sulfur) is the terminal electron acceptor of the respiratory chain producing large quantities of inorganic sulfide. Both pathways start from the activation of sulfate by reaction with ATP to form adenylyl sulfate (APS). In the assimilatory pathway APS is converted to 3'-phosphoadenylyl sulfate (PAPS) and then reduced to sulfite, and sulfite is further reduced to sulfide by the assimilatory sulfite reductase. In the dissimilatory pathway APS is directly reduced to sulfite, and sulfite is further reduced to sulfide by the dissimilatory sulfite reductase. The capacity for oxidation of sulfur is quite widespread among bacteria and archaea, comprising phototrophs and chemolithoautotrophs. The SOX (sulfur-oxidation) system is a well-known sulfur oxidation pathway and is found in both photosynthetic and non-photosynthetic sulfur-oxidizing bacteria. Green sulfur bacteria and purple sulfur bacteria carry out anoxygenic photosynthesis with reduced sulfur compounds such as sulfide and elemental sulfur, as well as thiosulfate (in some species with the SOX system), as the electron donor for photoautotrophic growth. In some chemolithoautotrophic sulfur oxidizers (such as Thiobacillus denitrificans), it has been suggested that dissimilatory sulfur reduction enzymes operate in the reverse direction, forming a sulfur oxidation pathway from sulfite to APS and then to sulfate.

## Cysteine biosynthesis, serine => cysteine (module M00021, complete in this genome)
1) L-Serine => O-Acetyl-L-serine. L-Serine + Acetyl-CoA <=> O-Acetyl-L-serine + CoA (R00586, EC 2.3.1.30). Catalysed by serine O-acetyltransferase: EN72_01325.
2) O-Acetyl-L-serine + Hydrogen sulfide => L-Cysteine. O-Acetyl-L-serine + Hydrogen sulfide <=> L-Cysteine + Acetate (R00897, EC 2.5.1.47). Catalysed by cysteine synthase: EN72_02010.

## Further reactions
  3'-Phosphoadenylyl sulfate => Adenylyl sulfate. 3'-Phosphoadenylyl sulfate + H2O <=> Adenylyl sulfate + Orthophosphate (R00508, EC 3.1.3.7). Catalysed by bifunctional oligoribonuclease and PAP phosphatase NrnA: EN72_03065.

## Modules complete in this genome
  Cysteine biosynthesis, serine => cysteine (M00021)
